Aminoacyl-tRNA biosynthesis in Mycoplasma haemocanis (strain Illinois)
Subsystem of Path2Models BMID000000140462, a genome-scale metabolic model of Mycoplasma haemocanis (strain Illinois). It holds 22 reactions and 22 genes.
The model assigns no subsystems; reactions are grouped by the KEGG pathway of their KEGG reaction, so a group may be only a fragment of its pathway. Arrows are two-way because the pipeline did not curate directions.

1. L-Cysteine:tRNA(Cys) ligase (AMP-forming), EC 6.1.1.16
   H(+) + ATP + L-cysteine zwitterion + tRNA(Cys) <-> diphosphate(3-) + AMP + L-cysteinyl-tRNA(Cys)  (intracellular)
   Genes: MHC_00110
   KEGG R03650

2. L-Isoleucine:tRNA(Ile) ligase (AMP-forming), EC 6.1.1.5
   H(+) + diphosphate(3-) + AMP + L-isoleucyl-tRNA(Ile) <-> L-isoleucine zwitterion + ATP + tRNA(Ile)  (intracellular)
   Genes: MHC_00930
   KEGG R03656

3. L-Asparagine:tRNA(Asn) ligase (AMP-forming), EC 6.1.1.22
   H(+) + diphosphate(3-) + AMP + Asn-tRNA(Asn) <-> L-asparagine zwitterion + ATP + tRNA(Asn)  (intracellular)
   Genes: MHC_00400
   KEGG R03648

4. L-Histidine:tRNA(His) ligase (AMP-forming), EC 6.1.1.21
   H(+) + diphosphate(3-) + AMP + L-histidyl-tRNA(His) <-> L-histidine zwitterion + ATP + tRNA(His)  (intracellular)
   Genes: MHC_05215
   KEGG R03655

5. L-Phenylalanine:tRNA(Ala) ligase (AMP-forming), EC 6.1.1.20
   H(+) + diphosphate(3-) + AMP + L-phenylalanyl-tRNA(Phe) <-> ATP + tRNA(Phe) + L-phenylalanine  (intracellular)
   Genes: MHC_05665 or MHC_05670
   KEGG R03660

6. L-Arginine:tRNA(Arg) ligase (AMP-forming), EC 6.1.1.19
   2 H(+) + diphosphate(3-) + AMP + Arg-tRNA(Arg) <-> ATP + L-argininium(1+) + tRNA(Arg)  (intracellular)
   Genes: MHC_00555
   KEGG R03646

7. glycine:tRNA(Gly) ligase (AMP-forming), EC 6.1.1.14
   H(+) + diphosphate(3-) + AMP + glycyl-tRNA(Gly) <-> glycine + ATP + tRNA(Gly)  (intracellular)
   Genes: MHC_02650
   KEGG R03654

8. L-Aspartate:tRNA(Asp) ligase (AMP-forming), EC 6.1.1.12, 6.1.1.23
   ATP + L-aspartate(1-) + tRNA(Asp) <-> diphosphate(3-) + AMP + L-aspartyl-tRNA(Asn)  (intracellular)
   Genes: MHC_05200
   KEGG R05577

9. Asp-tRNA(Asn):L-glutamine amido-ligase (ADP-forming), EC 6.3.5.6
   H2O + ATP + L-glutamine zwitterion + L-aspartyl-tRNA(Asn) <-> 2 H(+) + ADP + L-glutamate + Asn-tRNA(Asn) + phosphate  (intracellular)
   Genes: MHC_05545 or MHC_05550
   KEGG R04212

10. L-glutamate:tRNA(Glu) ligase (AMP-forming), EC 6.1.1.17, 6.1.1.24
   ATP + L-glutamate + tRNA(Glu) <-> diphosphate(3-) + AMP + L-glutamyl-tRNA(Glu)  (intracellular)
   Genes: MHC_00455
   KEGG R05578

11. Glu-tRNA(Gln):L-glutamine amido-ligase(ADP-forming), EC 6.3.5.7
   H2O + ATP + L-glutamine zwitterion + L-glutamyl-tRNA(Glu) <-> 2 H(+) + ADP + L-glutamate + Gln-tRNA(Gln) + phosphate  (intracellular)
   Genes: MHC_05545 or MHC_05550
   KEGG R03905

12. L-Serine:tRNA(Ser) ligase (AMP-forming), EC 6.1.1.11
   H(+) + diphosphate(3-) + AMP + L-seryl-tRNA(Ser) <-> ATP + L-serine + tRNA(Ser)  (intracellular)
   Genes: MHC_05810
   KEGG R03662

13. L-serine:tRNASec ligase (AMP-forming), EC 6.1.1.11
   H(+) + ATP + L-serine + tRNA(Sec) <-> diphosphate(3-) + AMP + L-seryl-tRNA(Sec)  (intracellular)
   Genes: MHC_05810
   KEGG R08218

14. L-Methionine:tRNAMet ligase (AMP-forming), EC 6.1.1.10
   H(+) + diphosphate(3-) + AMP + Met-tRNA(Met) <-> ATP + L-methionine zwitterion + tRNA(Met)  (intracellular)
   Genes: MHC_00150
   KEGG R03659

15. L-Valine:tRNAVal ligase (AMP-forming), EC 6.1.1.9
   H(+) + diphosphate(3-) + AMP + L-valyl-tRNA(Val) <-> L-valine zwitterion + ATP + tRNA(Val)  (intracellular)
   Genes: MHC_00570
   KEGG R03665

16. L-Alanine:tRNA(Ala) ligase (AMP-forming), EC 6.1.1.7
   H(+) + diphosphate(3-) + AMP + Ala-tRNA(Ala) <-> ATP + L-alanine zwitterion + tRNA(Ala)  (intracellular)
   Genes: MHC_00415
   KEGG R03038

17. L-Lysine:tRNALys ligase (AMP-forming), EC 6.1.1.6
   H(+) + ATP + L-lysinium(1+) + MNXM95609 <-> diphosphate(3-) + AMP + L-lysyl-tRNA(Lys)  (intracellular)
   Genes: MHC_00345
   KEGG R03658

18. L-Leucine:tRNA(Leu) ligase (AMP-forming), EC 6.1.1.4
   H(+) + diphosphate(3-) + AMP + Leu-tRNA(Leu) <-> L-leucine zwitterion + ATP + tRNA(Leu)  (intracellular)
   Genes: MHC_05195
   KEGG R03657

19. L-Threonine:tRNA(Thr) ligase (AMP-forming), EC 6.1.1.3
   H(+) + diphosphate(3-) + AMP + L-threonyl-tRNA(Thr) <-> L-threonine zwitterion + ATP + tRNA(Thr)  (intracellular)
   Genes: MHC_00125
   KEGG R03663

20. L-Tryptophan -tRNA(Trp) ligase (AMP-forming), EC 6.1.1.2
   H(+) + diphosphate(3-) + AMP + L-tryptophyl-tRNA(Trp) <-> ATP + tRNA(Trp) + L-tryptophan zwitterion  (intracellular)
   Genes: MHC_05765
   KEGG R03664

21. L-Tyrosine:tRNA(Tyr) ligase (AMP-forming), EC 6.1.1.1
   H(+) + diphosphate(3-) + AMP + L-tyrosyl-tRNA(Tyr) <-> ATP + L-tyrosine zwitterion + tRNA(Tyr)  (intracellular)
   Genes: MHC_00065
   KEGG R02918

22. L-proline:tRNA(Pro) ligase (AMP-forming), EC 6.1.1.15
   H(+) + diphosphate(3-) + AMP + L-prolyl-tRNA(Pro) <-> L-proline + ATP + tRNA(Pro)  (intracellular)
   Genes: MHC_00045
   KEGG R03661